Cardiolipin Biosynthesis CL(18:2(9Z,12Z)/16:1(9Z)/16:1(9Z)/18:2(9Z,12Z)) (PW300451)

Organism: Mus musculus
Category: Metabolic
Propagated by homology from PW218743

Summary:
Cardiolipin (CL) is an important component of the inner mitochondrial membrane where it constitutes about 20% of the total lipid composition. It is essential for the optimal function of numerous enzymes that are involved in mitochondrial energy metabolism (Wikipedia). Cardiolipin biosynthesis occurs mainly in the mitochondria, but there also exists an alternative synthesis route for CDP-diacylglycerol that takes place in the endoplasmic reticulum. This second route may supplement this pathway. All membrane-localized enzymes are coloured dark green in the image. First, dihydroxyacetone phosphate (or glycerone phosphate) from glycolysis is used by the cytosolic enzyme glycerol-3-phosphate dehydrogenase [NAD(+)] to synthesize sn-glycerol 3-phosphate. Second, the mitochondrial outer membrane enzyme glycerol-3-phosphate acyltransferase esterifies an acyl-group to the sn-1 position of sn-glycerol 3-phosphate to form 1-acyl-sn-glycerol 3-phosphate (lysophosphatidic acid or LPA). Third, the enzyme 1-acyl-sn-glycerol-3-phosphate acyltransferase converts LPA into phosphatidic acid (PA or 1,2-diacyl-sn-glycerol 3-phosphate) by esterifying an acyl-group to the sn-2 position of the glycerol backbone. PA is then transferred to the inner mitochondrial membrane to continue cardiolipin synthesis. Fourth, magnesium-dependent phosphatidate cytidylyltransferase catalyzes the conversion of PA into CDP-diacylglycerol. Fifth, CDP-diacylglycerol--glycerol-3-phosphate 3-phosphatidyltransferase synthesizes phosphatidylglycerophosphate (PGP). Sixth, phosphatidylglycerophosphatase and protein-tyrosine phosphatase dephosphorylates PGP to form phosphatidylglycerol (PG). Last, cardiolipin synthase catalyzes the synthesis of cardiolipin by transferring a phosphatidyl group from a second CDP-diacylglycerol to PG. It requires a divalent metal cation cofactor.

Reactions among these elements:
1. Dihydroxyacetone phosphate + NADH => Glycerol 3-phosphate + NAD; enzyme: Glycerol-3-phosphate dehydrogenase [NAD(+)], cytoplasmic (Gpd1)
2. Linoleoyl-CoA + Glycerol 3-phosphate => Coenzyme A + LysoPA(18:2(9Z,12Z)/0:0); enzyme: Glycerol-3-phosphate acyltransferase (Gpam), glycerol-3-phosphate acyltransferase
3. LysoPA(18:2(9Z,12Z)/0:0) + Palmitoleyl-CoA => PA(18:2(9Z,12Z)/16:1(9Z)) + Coenzyme A; enzyme: 1-Acyl-sn-glycerol-3-phosphate acyltransferase epsilon (Agpat5)
4. Cytidine triphosphate + PA(18:2(9Z,12Z)/16:1(9Z)) => Pyrophosphate + CDP-DG(18:2(9Z,12Z)/16:1(9Z)); enzyme: Phosphatidate cytidylyltransferase 2 (Cds2)
5. CDP-DG(18:2(9Z,12Z)/16:1(9Z)) + Glycerol 3-phosphate => PGP(18:2(9Z,12Z)/16:1(9Z)) + Cytidine monophosphate; enzyme: CDP-diacylglycerol--glycerol-3-phosphate 3-phosphatidyltransferase, mitochondrial (Pgs1)

Proteins:
Glycerol-3-phosphate dehydrogenase [NAD(+)], cytoplasmic (Gpd1, P13707); Glycerol-3-phosphate dehydrogenase [NAD(+)], cytoplasmic (Gpd1, Q5DTS5); 1-Acyl-sn-glycerol-3-phosphate acyltransferase epsilon (Agpat5, Q9D1E8); 1-acyl-sn-glycerol-3-phosphate acyltransferase epsilon (Agpat5, Q8CGN6); Phosphatidate cytidylyltransferase 2 (Cds2, Q99L43); Phosphatidate cytidylyltransferase 2 (Cds2, Q6NSU1); CDP-diacylglycerol--glycerol-3-phosphate 3-phosphatidyltransferase, mitochondrial (Pgs1, Q8BHF7); CDP-diacylglycerol--glycerol-3-phosphate 3-phosphatidyltransferase, mitochondrial (Pgs1, Q8R4R7); Phosphatidylglycerophosphatase and protein-tyrosine phosphatase 1 (Ptpmt1, Q66GT5); Phosphatidylglycerophosphatase and protein-tyrosine phosphatase 1 (Ptpmt1, Q9D622); Glycerol-3-phosphate acyltransferase; Cardiolipin synthase

Genes in the diagram:
Gpam, Crls1

Metabolites:
CDP-DG(16:1(9Z)/18:2(9Z,12Z)); CDP-DG(18:2(9Z,12Z)/16:1(9Z)); Coenzyme A; Cytidine monophosphate; Cytidine triphosphate; Dihydroxyacetone phosphate; Glycerol 3-phosphate; Hydrogen Ion; Linoleoyl-CoA; LysoPA(18:2(9Z,12Z)/0:0); NAD; NADH; PA(18:2(9Z,12Z)/16:1(9Z)); Palmitoleyl-CoA; PG(16:0/16:0); PGP(18:2(9Z,12Z)/16:1(9Z)); Phosphate; Pyrophosphate; Water